ABC transporters - Sinorhizobium meliloti 1021
KEGG pathway sme02010
Organism: Sinorhizobium meliloti 1021 (Prokaryotes > Bacteria > Alphaproteobacteria > Sinorhizobium)
The steps and any description are KEGG's general ones. This genome's genes are matched to them by orthology.
Class: Environmental Information Processing > Membrane transport

The ATP-binding cassette (ABC) transporters form one of the largest known protein families, and are widespread in bacteria, archaea, and eukaryotes. They couple ATP hydrolysis to active transport of a wide variety of substrates such as ions, sugars, lipids, sterols, peptides, proteins, and drugs. The structure of a prokaryotic ABC transporter usually consists of three components; typically two integral membrane proteins each having six transmembrane segments, two peripheral proteins that bind and hydrolyze ATP, and a periplasmic (or lipoprotein) substrate-binding protein. Many of the genes for the three components form operons as in fact observed in many bacterial and archaeal genomes. On the other hand, in a typical eukaryotic ABC transporter, the membrane spanning protein and the ATP-binding protein are fused, forming a multi-domain protein with the membrane-spanning domain (MSD) and the nucleotide-binding domain (NBD).

Interactions and regulation (reference wiring, genes placed by orthology)
  Key: -> activation, -| inhibition, => induced expression, =| repressed expression, --- binding, -+- dissociation, ..> indirect effect, -/- lost interaction, ... state change.
  Sulfate/Thiosulfate is linked to the complex of cysA2/cysA1 + cysP2 + SM_b21132 [cysU] + cysP1 (relation type not given)
  Orthophosphate is linked to the complex of pstB + pstA + SMc02144 [pstC] + pstS (relation type not given)
  Nitrate/Nitrite/Cyanate is linked to the complex of nrtC + nrtB + nrtA (relation type not given)
  Orthophosphoric monoester is linked to the complex of phoC + phoT/phoE + phoD (relation type not given)
  Taurine is linked to the complex of tauB + tauC + tauA (relation type not given)
  Spermidine/Putrescine is linked to the complex of SM_b20281 [potA]/SMc01631 [potA] + SM_b20283 [potB]/SMc01633 [potB] + SM_b20282 [potC]/SMc01634 [potC] + SM_b20284 [potD]/SMc00991 [potD]/SMc01632 [potD] (relation type not given)
  Thiamine is linked to the complex of thiQ + thiP + thiB (relation type not given)
  Fe3+ is linked to the complex of SM_b20156 [afuC] group (SM_b20156 [afuC], SM_b20363 [afuC], SM_b21541 [afuC], SMa0526 [afuC], SMc02068 [afuC], SMc04300 [afuC]) + fbpB group (fbpB, SM_b20155 [afuB], SM_b20364 [afuB], SM_b21542 [afuB], SMa0525 [afuB], SMc04316 [afuB]) + fbpA group (fbpA, SM_b20157 [afuA], SM_b20158 [afuA], SM_b20365 [afuA], SM_b20723 [afuA], SM_b21540 [afuA], SMa0522 [afuA], SMc04317 [afuA]) (relation type not given)
  Molybdate is linked to the complex of modC + modB + modA (relation type not given)
  L-Cystine is linked to the complex of SMc03894 [tcyC] + SMc03893 [tcyB] + SMc03891 [tcyA] (relation type not given)
  L-Amino acid is linked to the complex of aapP/SMc03135 [aapP] + aapM + aapQ + aapJ/SMc00676 [aapJ] (relation type not given)
  Mannopine is linked to the complex of SMa0951 [attB] + SMa0953 [attA1] + SMa0950 [attC] + SMa0952 [attA2] (relation type not given)
  Putrescine is linked to the complex of potI + potG + potF + potH (relation type not given)
  L-Arginine/L-Ornithine is linked to the complex of SMa0489 [aotP] + SMa0493 [aotQ] + SMa0492 [aotM] + SMa0495 [aotJ] (relation type not given)
  Maltose/Maltodextrin is linked to thuK group (thuK, smoK, SM_b20630 [malK], SM_b20972 [malK], SM_b21152 [malK], SM_b21460 [malK], SM_b21605 [malK], SMa2311 [malK], SMc02869 [malK], SMc04140 [malK], SM_b20235 [msmX], SM_b20661 [msmX], SM_b21106 [msmX], SM_b21216 [msmX], SM_b21592 [msmX], SMa0713 [msmX], SMa0714 [msmX], SMa1344 [msmX], SMa1345 [msmX], SMc01624 [msmX], SMc01625 [msmX], SMc01980 [msmX], SMc02474 [msmX], SMc04256 [msmX], SMc04393 [msmX]) (relation type not given)
  Betaine/Choline/L-Proline is linked to the complex of hisV/choV/SMc04439 [proV] + hisW/choW/SMc02379 [proW] + proX group (proX, hisX, choX, SM_b20410 [proX], SM_b21572 [proX], SMc02378 [proX], SMc04311 [proX], SMc04341 [proX]) (relation type not given)
  Betaine/Choline/L-Proline is linked to the complex of SM_b21146 [opuA]/SMa1466 [opuA] + SM_b21145 [opuBD] group (SM_b21145 [opuBD], SM_b21147 [opuBD], SMa1465 [opuBD], SMa1467 [opuBD]) + SM_b21144 [opuC]/SMa1462 [opuC] (relation type not given)
  Galactose oligosaccharide/Cyclomaltodextrin/Maltodextrin is linked to thuK group (relation type not given)
  Hydroxyproline is linked to the complex of SM_b20263 [lhpP] + SM_b20264 [lhpM] + SM_b20266 [lhpO] + SM_b20265 [lhpN] (relation type not given)
  L-Valine/L-Leucine/L-Isoleucine is linked to the complex of livF group (livF, SM_b20784 [livF], SMc02358 [livF], SMc03119 [livF]) + livG group (livG, SM_b20785 [livG], SMc02357 [livG], SMc03120 [livG]) + livM group (livM, SM_b20786 [livM], SMc02360 [livM], SMc03117 [livM]) + livH group (livH, SM_b20787 [livH], SMc00598 [livH], SMc02359 [livH], SMc03118 [livH]) + livK group (livK, SM_b20568 [livK], SMa0576 [livK], SMc00078 [livK], SMc00513 [livK], SMc02356 [livK], SMc03121 [livK]) (relation type not given)
  Melibiose/Raffinose/Isomaltotriose is linked to the complex of SM_b20235 [msmX] group (SM_b20235 [msmX], SM_b20661 [msmX], SM_b21106 [msmX], SM_b21216 [msmX], SM_b21592 [msmX], SMa0713 [msmX], SMa0714 [msmX], SMa1344 [msmX], SMa1345 [msmX], SMc01624 [msmX], SMc01625 [msmX], SMc01980 [msmX], SMc02474 [msmX], SMc04256 [msmX], SMc04393 [msmX]) + SMc02473 [msmG]/SMc02871 [msmG] + SMc02472 [msmF]/SMc02872 [msmF] + SMc02471 [msmE]/SMc02873 [msmE] (relation type not given)
  Lactose/L-Arabinose is linked to the complex of lacK1 + lacG + lacF + lacE (relation type not given)
  Mannitol/D-Sorbitol is linked to the complex of thuK group + smoG + smoF + smoE (relation type not given)
  D-Methionine is linked to the complex of metN + metI + metQ (relation type not given)
  Urea is linked to the complex of SM_b21707 [urtE] + SM_b20602 [urtD] + SM_b20603 [urtC] + SM_b20604 [urtB] + SM_b20605 [urtA] (relation type not given)
  Sucrose/Maltose/alpha,alpha-Trehalose is linked to the complex of aglE + aglK group (aglK, SM_b20235 [msmX], SM_b20661 [msmX], SM_b21106 [msmX], SM_b21216 [msmX], SM_b21592 [msmX], SMa0713 [msmX], SMa0714 [msmX], SMa1344 [msmX], SMa1345 [msmX], SMc01624 [msmX], SMc01625 [msmX], SMc01980 [msmX], SMc02474 [msmX], SMc04256 [msmX], SMc04393 [msmX]) + aglG + aglF (relation type not given)
  Oligopeptide is linked to the complex of SM_b21199 [oppF] + SM_b21198 [oppC] + SM_b21197 [oppB] + SM_b21196 [oppA] (relation type not given)
  Dipeptide/Heme/5-Aminolevulinate is linked to the complex of dppF1 + dppD1 + dppC1 + dppB1 + dppA1 (relation type not given)
  alpha,alpha-Trehalose/Maltose is linked to the complex of smoK group (thuK, smoK, SM_b20630 [malK], SM_b20972 [malK], SM_b21152 [malK], SM_b21460 [malK], SM_b21605 [malK], SMa2311 [malK], SMc02869 [malK], SMc04140 [malK]) + thuG/SM_b21458 [thuG] + thuF/SM_b21459 [thuF] + thuE_OR_Smb20325/SM_b21461 [thuE] (relation type not given)
  Cellobiose is linked to SM_b20235 [msmX] group (relation type not given)
  alpha-1,5-L-Arabinobiose/alpha-1,5-L-Arabinotriose/alpha-1,5-L-Arabinotetraose is linked to SM_b20235 [msmX] group (relation type not given)
  Chitobiose is linked to SM_b20235 [msmX] group (relation type not given)
  Phospholipid is linked to the complex of SMc00175 [mlaF] + SMc00174 [mlaE] + SMc00176 [mlaD] (relation type not given)
  D-Glucose/D-Mannose is linked to the complex of SM_b20235 [msmX] group + SMc04257 [gtsC]/SMc04394 [gtsC] + SMc04258 [gtsB]/SMc04395 [gtsB] + SMc04259 [gtsA]/SMc04396 [gtsA] (relation type not given)
  Adenosine/Inosine/Uridine is linked to the complex of SM_b20127 [bmpA] group (SM_b20127 [bmpA], SMa1507 [bmpA], SMa2129 [bmpA], SMa2361 [bmpA], SMc00242 [bmpA], SMc02884 [bmpA]) + SM_b20125 [nupC] group (SM_b20125 [nupC], SMa1514 [nupC], SMa2123 [nupC], SMa2369 [nupC], SMc00244 [nupC], SMc04125 [nupC]) + SM_b20124 [nupA] group (SM_b20124 [nupA], SMa1509 [nupA], SMa2127 [nupA], SMa2365 [nupA], SMc00245 [nupA], SMc04127 [nupA]) + SM_b20126 [nupB] group (SM_b20126 [nupB], SMa1513 [nupB], SMa2125 [nupB], SMa2367 [nupB], SMc00243 [nupB], SMc04126 [nupB]) (relation type not given)
  L-Arabinose is linked to the complex of SM_b20507 [araG] + SM_b20506 [araH] + SM_b20508 [araF] (relation type not given)
  D-Xylose is linked to the complex of SM_b20904 [xylG] + SM_b20903 [xylH] + SM_b20902 [xylF] (relation type not given)
  AI-2/D-Ribose/D-Xylose is linked to the complex of SM_b20017 [rbsA] group (SM_b20017 [rbsA], SM_b20503 [rbsA], SM_b20673 [rbsA], SM_b20718 [rbsA], SM_b20855 [rbsA], SM_b21376 [rbsA], SM_b21422 [rbsA], SMa0199 [rbsA], SMa0270 [rbsA], SMa1421 [rbsA], SMa1998 [rbsA], SMc02032 [rbsA], SMc02337 [rbsA], SMc02773 [rbsA]) + SM_b20015 [rbsC] group (SM_b20015 [rbsC], SM_b20016 [rbsC], SM_b20502 [rbsC], SM_b20719 [rbsC], SM_b20854 [rbsC], SM_b20929 [rbsC], SM_b21375 [rbsC], SM_b21423 [rbsC], SMa0197 [rbsC], SMa0198 [rbsC], SMa0271 [rbsC], SMa1418 [rbsC], SMa1424 [rbsC], SMa1995 [rbsC], SMa1996 [rbsC], SMc02019 [rbsC], SMc02031 [rbsC], SMc02452 [rbsC], SMc02772 [rbsC], SMc03814 [rbsC]) + SM_b20018 [rbsB] group (SM_b20018 [rbsB], SM_b20504 [rbsB], SM_b20671 [rbsB], SM_b20720 [rbsB], SM_b20856 [rbsB], SM_b20931 [rbsB], SM_b21377 [rbsB], SM_b21421 [rbsB], SMa0203 [rbsB], SMa0273 [rbsB], SMa1427 [rbsB], SMa2000 [rbsB], SMc02021 [rbsB], SMc02033 [rbsB], SMc02338 [rbsB], SMc02774 [rbsB], SMc03813 [rbsB]) (relation type not given)
  D-Galactofuranose is linked to the complex of SM_b21345 [ytfQ]/SM_b21587 [ytfQ] + SM_b21344 [ytfR]/SM_b21588 [ytfR] + SM_b21342 [ytfT] group (SM_b21342 [ytfT], SM_b21343 [ytfT], SM_b21589 [ytfT], SM_b21590 [ytfT]) (relation type not given)
  D-Fructose is linked to the complex of frcA + frcC + frcB (relation type not given)
  D-Rhamnose is linked to the complex of rhaT + rhaQ + rhaP + rhaS (relation type not given)
  Erythritol is linked to the complex of SM_b20351 [eryE] + SM_b20352 [eryF] + SM_b20349 [eryG] (relation type not given)
  sn-Glycerol 3-phosphate is linked to the complex of ugpC + ugpE + ugpA + ugpB (relation type not given)
  myo-Inositol is linked to the complex of SM_b20713 [inositol transport system ATP-binding protein] + SM_b20714 [inositol transport system permease protein] + SM_b20072 [inositol transport system substrate-binding protein]/SM_b20712 [inositol transport system substrate-binding protein] (relation type not given)
  Glycerol is linked to the complex of SMc02519 [glpS] + SMc02516 [glpQ] + SMc02517 [glpP] + SMc02514 [glpV] + SMc02518 [glpT] (relation type not given)

Genes
  cysP1 (SMa2069): ABC-type sulfate transport system, periplasmic component [K02048]
  SM_b21133: ABC transporter, periplasmic solute-binding protein [K23163]
  SM_b21132: ABC transporter, permease [K02046]
  cysP2 (SM_b21131): ABC-type sulfate transport system, periplasmic component [K02047]
  cysA2 (SM_b21130): sulfate-transporting ATPase [K02045; EC 7.3.2.3]
  cysA1 (SMa2067): ABC transporter, ATP-binding protein [K02045; EC 7.3.2.3]
  nrtA (SMa0585): Nitrate transporter, periplasmic nitrate binding protein [K15576]
  nrtB (SMa0583): Nitrate transporter, permease [K15577]
  nrtC (SMa0581): Nitrate transporter, ATP binding protein [K15578; EC 7.3.2.4]
  tauA (SM_b21526): ABC transporter, periplasmic solute-binding protein [K15551]
  tauC (SM_b21528): putative taurine uptake ABC transporter permease protein [K15552]
  tauB (SM_b21527): ABC transporter, ATP-binding protein [K10831; EC 7.6.2.7]
  modA (SMc03196): Putative molybdate-binding periplasmic ABC transporter [K02020]
  modB (SMc03197): Putative molybdenum transport system permease ABC transporter [K02018]
  modC (SMc03198): Putative molybdenum transport ATP-binding ABC transporter [K02017; EC 7.3.2.5]
  SM_b20157: hypothetical ABC transporter periplasmic solute-binding protein [K02012]
  SM_b20158: hypothetical ABC transporter periplasmic solute-binding protein [K02012]
  SM_b20365: putative ABC transporter iron-binding protein [K02012]
  SM_b20723: putative iron ABC transporter periplasmic solute-binding protein precursor [K02012]
  SM_b21540: putative iron uptake ABC transporter periplasmic solute-binding protein precursor [K02012]
  SMa0522: ABC transporter, periplasmic solute-binding protein [K02012]
  fbpA (SMc00784): Fe3+ ABC transporter [K02012]
  SMc04317: Solute-binding periplasmic protein precursor [K02012]
  SM_b20155: putative ABC transporter permease protein [K02011]
  SM_b20364: putative iron ABC transporter permease protein [K02011]
  SM_b21542: putative iron uptake ABC transporter permease protein [K02011]
  SMa0525: ABC transporter, permease [K02011]
  fbpB (SMc00775): ABC-type Fe3+ transport system, permease component [K02011]
  SMc04316: Transport system permease [K02011]
  SM_b20156: putative ABC transporter ATP-binding protein [K02010; EC 7.2.2.7]
  SM_b20363: putative iron ABC transporter ATP-binding protein [K02010; EC 7.2.2.7]
  SM_b21541: putative iron ABC transporter ATP-binding protein [K02010; EC 7.2.2.7]
  SMa0526: ABC transporter, ATP-binding protein [K02010; EC 7.2.2.7]
  SMc02068: Putative ABC transporter ATP-binding protein [K02010; EC 7.2.2.7]
  SMc04300: ABC transport protein, ATP-binding component [K02010; EC 7.2.2.7]
  thiB (SMc03869): Thiamine-binding periplasmic protein precursor [K02064]
  thiP (SMc03870): Thiamine transport system permease [K02063]
  thiQ (SMc03871): Thiamine transport ATP-binding protein [K02062; EC 7.6.2.15]
  SM_b20284: putative ABC transporter periplasmic spermidineputrescine-binding protein [K11069]
  SMc00991: Putative spermidine/putrescine ABC transporter [K11069]
  SMc01632: Substrate-binding periplasmic protein precursor [K11069]
  SM_b20282: probable spermidineputrescine ABC transporter permease protein [K11070]
  SMc01634: Transport system permease [K11070]
  SM_b20283: probable spermidineputrescine ABC transporter permease protein [K11071]
  SMc01633: Transport system permease [K11071]
  SM_b20281: probable spermidineputrescine ABC transporter ATP-binding protein [K11072; EC 7.6.2.11]
  SMc01631: ABC transporter ATP-binding protein [K11072; EC 7.6.2.11]
  potF (SMc00770): Probable putrescine-binding periplasmic protein [K11073]
  potI (SMc00773): Probable putrescine transport system permease [K11074]
  potH (SMc00772): Probable putrescine transport system permease [K11075]
  potG (SMc00771): Probable putrescine transport ATP-binding protein [K11076; EC 7.6.2.16]
  SMa0950: ABC transporter, periplasmic solute-binding protein [K11077]
  SMa0951: ABC transporter, permease [K11078]
  SMa0952: ABC transporter, permease [K11079]
  SMa0953: ABC transporter, ATP-binding protein [K11080]
  SM_b20410: ABC transporter, periplasmic solute-binding protein [K02002]
  SM_b21572: putative amino acid uptake ABC transporter periplasmic solute-binding protein precursor [K02002]
  proX (SMa1729): ABC transporter, periplasmic solute-binding protein [K02002]
  hisX (SMc00672): Histidine ABC transporter, periplasmic solute-binding protein [K02002]
  SMc02378: Probable glycine betaine ABC transporter, periplasmic substrate-binding component [K02002]
  choX (SMc02737): Putative choline ABC transporter, periplasmic solute-binding component [K02002]
  SMc04311: ABC transporter, substrate binding protein [K02002]
  SMc04341: Periplasmic substrate-binding protein [K02002]
  hisW (SMc00671): Histidine ABC transporter, permease [K02001]
  SMc02379: Probable glycine betaine ABC transporter, permease [K02001]
  choW (SMc02738): Putative choline ABC transporter, permease component [K02001]
  hisV (SMc00670): Histidine ABC transporter, ATP-binding protein [K02000; EC 7.6.2.9]
  choV (SMc02739): Putative choline ABC transporter, ATP-binding component [K02000; EC 7.6.2.9]
  SMc04439: Putative ABC-transporter ATP-binding protein [K02000; EC 7.6.2.9]
  SM_b21144: putative choline uptake ABC transporter periplasmic solute-binding protein precursor [K05845]
  SMa1462: ABC transporter, periplasmic solute-binding protein [K05845]
  SM_b21145: putative choline uptake ABC transporter permease protein [K05846]
  SM_b21147: putative choline uptake ABC transporter permease protein [K05846]
  SMa1465: ABC transporter permease [K05846]
  SMa1467: ABC transporter, permease [K05846]
  SM_b21146: putative ABC transporter [K05847; EC 7.6.2.9]
  SMa1466: ABC transporter, ATP binding protein [K05847; EC 7.6.2.9]
  thuK (SM_b20328): ThuK ABC transporter, ATP-binding protein [K10111; EC 7.5.2.-]
  SM_b20630: putative sugar uptake ABC transporter ATP-binding protein [K10111; EC 7.5.2.-]
  SM_b20972: putative sugar ABC transporter [K10111; EC 7.5.2.-]
  SM_b21152: ABC transporter, ATP-binding protein [K10111; EC 7.5.2.-]
  SM_b21460: putative sugar uptake ABC transporter ATP-binding protein [K10111; EC 7.5.2.-]
  SM_b21605: putative sugar uptake ABC transporter ATP-binding protein [K10111; EC 7.5.2.-]
  SMa2311: ABC transporter, ATP-binding protein [K10111; EC 7.5.2.-]
  smoK (SMc01499): Putative C6 polyol ABC transporter, ATP-binding component [K10111; EC 7.5.2.-]
  SMc02869: Putative ATP-binding ABC transporter [K10111; EC 7.5.2.-]
  SMc04140: Putative amino acid or peptide ABC transporter, ATP-binding component [K10111; EC 7.5.2.-]
  SM_b20235: putative sugar ABC transporter ATP-binding protein [K10112; EC 7.5.2.-]
  SM_b20661: putative sugar uptake ABC transporter ATP-binding protein [K10112; EC 7.5.2.-]
  SM_b21106: putative sugar uptake ABC transporter ATP-binding protein [K10112; EC 7.5.2.-]
  SM_b21216: ABC transporter, ATP-binding protein [K10112; EC 7.5.2.-]
  SM_b21592: putative sugar uptake ABC transporter ATP-binding protein [K10112; EC 7.5.2.-]
  SMa0713: ABC transporter, ATP-binding protein, amino terminus [K10112; EC 7.5.2.-]
  SMa0714: ABC transporter, ATP-binding protein, carboxyl terminus [K10112; EC 7.5.2.-]
  SMa1344: ABC transporter, ATP-binding protein [K10112; EC 7.5.2.-]
  SMa1345: ABC transporter ATP-binding protein [K10112; EC 7.5.2.-]
  SMc01624: Putative polyol ABC transporter, ATP-binding component [K10112; EC 7.5.2.-]
  SMc01625: Putative polyol ABC transporter, ATP-binding component [K10112; EC 7.5.2.-]
  SMc01980: Sugar import ATP-binding protein [K10112; EC 7.5.2.-]
  SMc02474: Putative ATP-binding ABC transporter [K10112; EC 7.5.2.-]
  SMc04256: Putative gentiobiose, salicin, and cellobiose ABC transporter, ATP-binding component [K10112; EC 7.5.2.-]
  SMc04393: Putative dextrin ABC sugar transporter, ATP-binding component [K10112; EC 7.5.2.-]
  SMc02471: Putative periplasmic binding ABC transporter [K10117]
  SMc02873: Probable ABC transporter [K10117]
  SMc02472: Putative transport system permease ABC transporter [K10118]
  SMc02872: Probable ABC transporter [K10118]
  SMc02473: Putative transport system permease ABC transporter [K10119]
  SMc02871: Putative ABC transporter [K10119]
  lacE (SM_b21652): ABC transporter, periplasmic solute-binding protein [K10188]
  lacF (SM_b21653): ABC transporter, permease [K10189]
  lacG (SM_b21654): ABC transporter, permease [K10190]
  lacK1 (SM_b20002): ABC transporter, ATP-binding protein [K10191]
  smoE (SMc01496): Putative C6 polyol ABC transporter, periplasmic solute-binding component [K10227]
  smoF (SMc01497): Putative C6 polyol ABC transporter, permease component [K10228]
  smoG (SMc01498): Putative C6 polyol ABC transporter, permease component [K10229]
  aglE (SMc03061): Alpha-glucosides ABC transporter, periplasmic substrate-binding component [K10232]
  aglF (SMc03062): Alpha-glucosides ABC transporter, permease component [K10233]
  aglG (SMc03063): Alpha-glucosides ABC transporter, permease component [K10234]
  aglK (SMc03065): Alpha-glucosides ABC transporter, ATP binding component [K10235]
  thuE_OR_Smb20325 (SM_b20325): ThuE, ABC transporter, periplasmic solute-binding protein [K10236]
  SM_b21461: putative sugar uptake ABC transporter periplasmic solute-binding protein precursor [K10236]
  thuF (SM_b20326): ThuF, ABC transporter, permease [K10237]
  SM_b21459: putative sugar uptake ABC transporter permease protein [K10237]
  thuG (SM_b20327): ThuG ABC transporter, permease [K10238]
  SM_b21458: putative sugar uptake ABC transporter permease protein [K10238]
  araA (SM_b20895): ABC transporter, periplasmic solute-binding protein [K10546]
  araC (SM_b20893): ABC transporter, permease [K10547]
  araB (SM_b20894): ABC transporter, ATP-binding protein [K10548; EC 7.5.2.-]
  SMc00176: Conserved hypothetical protein [K02067]
  SMc00174: Probable ABC transporter [K02066]
  SMc00175: Putative ABC transporter ATP-binding protein [K02065]
  SM_b20127: ABC transporter, periplasmic solute-binding protein [K07335]
  SMa1507: Conserved hypothetical protein [K07335]
  SMa2129: conserved hypothetical protein [K07335]
  SMa2361: conserved hypothetical protein [K07335]
  SMc00242: Hypothetical signal peptide protein [K07335]
  SMc02884: Probable membrane lipoprotein [K07335]
  SM_b20126: ABC transporter, permease [K23535]
  SMa1513: ABC transporter, permease [K23535]
  SMa2125: ABC transporter, permease [K23535]
  SMa2367: ABC transporter, permease [K23535]
  SMc00243: Putative transport system permease ABC transporter [K23535]
  SMc04126: ABC transporter, permease [K23535]
  SM_b20125: ABC transporter, permease [K23536]
  SMa1514: ABC transporter, permease [K23536]
  SMa2123: ABC transporter, permease [K23536]
  SMa2369: ABC transporter, permease [K23536]
  SMc00244: Putative transport system permease ABC transporter [K23536]
  SMc04125: ABC transporter, permease [K23536]
  SM_b20124: ABC transporter, ATP-binding protein [K23537]
  SMa1509: ABC transporter, ATP-binding protein [K23537]
  SMa2127: ABC transporter, ATP-binding protein [K23537]
  SMa2365: ABC transporter, ATP-binding protein [K23537]
  SMc00245: Putative ABC transporter ATP-binding protein [K23537]
  SMc04127: Sugar ABC transporter, ATP-binding protein [K23537]
  SMc04259: Putative gentiobiose, salicin, and cellobiose ABC transporter, periplasmic solute-binding component [K17315]
  SMc04396: Putative dextrin ABC transporter, periplasmic solute-binding component [K17315]
  SMc04258: Putative gentiobiose, salicin, and cellobiose ABC transporter, permease component [K17316]
  SMc04395: Putative dextrin ABC sugar transporter, permease component [K17316]
  SMc04257: Putative gentiobiose, salicin, and cellobiose ABC transporter, permease component [K17317]
  SMc04394: Putative dextrin ABC sugar transporter, permease component [K17317]
  SM_b20018: probable sugar transport ATP-binding protein [K10439]
  SM_b20504: putative ABC transporter periplasmic sugar-binding protein [K10439]
  SM_b20671: putative sugar uptake ABC transporter periplasmic solute-binding protein precursor [K10439]
  SM_b20720: putative sugar uptake ABC transporter periplasmic solute-binding protein precursor [K10439]
  SM_b20856: ABC transporter, periplasmic solute-binding protein [K10439]
  SM_b20931: ABC transporter, periplasmic solute-binding protein [K10439]
  SM_b21377: ABC transporter, periplasmic solute-binding protein [K10439]
  SM_b21421: ABC transporter, periplasmic solute-binding protein [K10439]
  SMa0203: ABC transporter, periplasmic solute-binding protein [K10439]
  SMa0273: ABC transporter, periplasmic solute-binding protein [K10439]
  SMa1427: ABC transporter, periplasmic solute-binding protein [K10439]
  SMa2000: ABC transporter, periplasmic solute-binding protein [K10439]
  SMc02021: Putative organic acid ABC transporter, periplasmic solute-binding component [K10439]
  SMc02033: Sugar-binding periplasmic protein precursor. [K10439]
  SMc02338: Sugar-binding periplasmic protein precursor [K10439]
  SMc02774: Putative D-fucose, pyruvic acid or L-fucose ABC transporter, periplasmic substrate-binding component [K10439]
  SMc03813: Putative periplasmic binding ABC transporter [K10439]
  SM_b20015: putative sugar ABC transporter [K10440]
  SM_b20016: putative sugar ABC transporter [K10440]
  SM_b20502: probable sugar ABC transporter [K10440]
  SM_b20719: putative sugar ABC transporter [K10440]
  SM_b20854: ABC transporter, permease [K10440]
  SM_b20929: ABC transporter, permease [K10440]
  SM_b21375: ABC transporter, permease [K10440]
  SM_b21423: ABC sugar transporter, permease [K10440]
  SMa0197: ABC transporter, permease [K10440]
  SMa0198: ABC transporter, permease [K10440]
  SMa0271: ABC transporter, permease [K10440]
  SMa1418: ABC transporter, permease [K10440]
  SMa1424: ABC transporter, permease [K10440]
  SMa1995: ABC transporter, permease [K10440]
  SMa1996: ABC transporter, permease [K10440]
  SMc02019: Putative organic acid ABC transporter, permease component [K10440]
  SMc02031: Ribose transport system permease [K10440]
  SMc02452: Sugar transport system permease [K10440]
  SMc02772: Putative D-fucose, pyruvic acid or L-fucose ABC transporter, permease component [K10440]
  SMc03814: Sugar transport system permease [K10440]
  SM_b20017: putative sugar ABC transporter ATP-binding protein ABC TRANSPORTER [K10441; EC 7.5.2.7]
  SM_b20503: putative sugar ABC transporter ATP-binding protein [K10441; EC 7.5.2.7]
  SM_b20673: putative sugar uptake ABC transporter ATP-binding protein [K10441; EC 7.5.2.7]
  SM_b20718: putative sugar uptake ABC transporter ATP-binding protein [K10441; EC 7.5.2.7]
  SM_b20855: ABC transporter, ATP-binding protein [K10441; EC 7.5.2.7]
  SM_b21376: ABC transporter, ATP-binding protein [K10441; EC 7.5.2.7]
  SM_b21422: ABC transporter, ATP-binding protein [K10441; EC 7.5.2.7]
  SMa0199: ABC transporter, ATP-binding protein [K10441; EC 7.5.2.7]
  SMa0270: ABC transporter, ATP-binding protein [K10441; EC 7.5.2.7]
  SMa1421: ABC transporter, ATP-binding protein [K10441; EC 7.5.2.7]
  SMa1998: ABC transporter, ATP-binding protein [K10441; EC 7.5.2.7]
  SMc02032: Putative ATP-binding ABC transporter [K10441; EC 7.5.2.7]
  SMc02337: ABC sugar transporter, fused ATP-binding domains [K10441; EC 7.5.2.7]
  SMc02773: Putative D-fucose, pyruvic acid or L-fucose ABC transporter, ATP-binding component [K10441; EC 7.5.2.7]
  SM_b20508: probable sugar ABC transporter [K10537]
  SM_b20506: probable sugar ABC transporter [K10538]
  SM_b20507: probable sugar ABC transporter [K10539; EC 7.5.2.12]
  SM_b21345: ABC transporter, periplasmic solute-binding protein [K23508]
  SM_b21587: Sugar ABC transporter, periplasmic solute-binding protein [K23508]
  SM_b21342: ABC transporter, permease [K23509]
  SM_b21343: ABC transporter, permease [K23509]
  SM_b21589: Sugar ABC transporter, permease [K23509]
  SM_b21590: Sugar ABC transporter, permease [K23509]
  SM_b21344: ABC transporter, ATP-binding protein [K10820; EC 7.5.2.9]
  SM_b21588: Sugar ABC transporter ATP-binding protein [K10820; EC 7.5.2.9]
  SM_b20902: ABC transporter, periplasmic solute-binding protein [K10543]
  SM_b20903: ABC sugar transporter, permease [K10544]
  SM_b20904: ABC transporter, ATP-binding protein [K10545; EC 7.5.2.10]
  frcB (SMc02171): Putative fructose ABC-type transport system, periplasmic component [K10552]
  frcC (SMc02170): Putative fructose ABC-type transport system, permease component [K10553]
  frcA (SMc02169): Putative fructose ABC-type transport system, ATPase component [K10554]
  rhaS (SMc02324): ABC transporter, periplasmic rhamnose binding protein [K10559]
  rhaP (SMc03000): Rhamnose transport system, permease [K10560]
  rhaQ (SMc03001): Rhamnose transport system, permease [K10561]
  rhaT (SMc02325): ATP-binding component of rhamnose transport system [K10562; EC 7.5.2.-]
  SM_b20349: ABC transporter, periplasmic solute-binding protein [K17202]
  SM_b20352: ABC transporter, permease [K17203]
  SM_b20351: ABC transporter, ATP-binding protein [K17204]
  SM_b20072: ABC transporter, periplasmic solute-binding protein [K17213]
  SM_b20712: ABC transporter, periplasmic solute-binding protein [K17213]
  SM_b20714: ABC transporter, permease [K17214]
  SM_b20713: ABC transporter, ATP binding protein [K17215]
  SMc02514: Putative glycerol-3-phosphate and glycerol ABC transporter, periplasmic solute-binding component [K17321]
  SMc02517: Putative glycerol-3-phosphate and glycerol ABC transporter, permease component [K17322]
  SMc02516: Putative glycerol-3-phosphate and glycerol ABC transporter, permease component [K17323]
  SMc02519: Putative glycerol-3-phosphate and glycerol ABC transporter, ATP-binding component [K17324]
  SMc02518: Putative glycerol-3-phosphate and glycerol ABC transporter, ATP-binding component [K17325]
  ugpB (SM_b20416): probable ABC transporter periplasmic glycerol-3-phosphate-binding protein precursor [K05813]
  ugpA (SM_b20417): probable glycerol-3-phosphate ABC transporter permease protein [K05814]
  ugpE (SM_b20418): probable glycerol-3-phosphate ABC transporter permease protein [K05815]
  ugpC (SM_b20419): glycerol-3-phosphate-transporting ATPase [K05816; EC 7.6.2.10]
  pstS (SMc02146): Phosphate binding periplasmic protein [K02040]
  SMc02144: Truncated 'pstC [K02037]
  pstA (SMc02143): Putative phosphate transport system permease ABC transporter [K02038]
  pstB (SMc02142): Probable phosphate import ATP-binding ABC transporter [K02036; EC 7.3.2.1]
  phoD (SM_b21176): phosphate uptake ABC transporter periplasmic solute-binding protein precursor [K02044]
  phoT (SM_b21174): phosphate uptake ABC transporter permease protein [K02042]
  phoE (SM_b21175): phosphate uptake ABC transporter permease protein [K02042]
  phoC (SM_b21177): phosphate uptake ABC transporter ATP-binding protein [K02041; EC 7.3.2.2]
  SMc00676: Putative amino acid-binding periplasmic signal peptide protein [K09969]
  aapJ (SMc02118): Probable general L-amino acid-binding periplasmic ABC transporter [K09969]
  aapQ (SMc02119): Probable general L-amino acid transport permease ABC transporter [K09970]
  aapM (SMc02120): Probable general L-amino acid transport permease ABC transporter [K09971]
  aapP (SMc02121): Probable general L-amino acid transport ATP-binding ABC transporter [K09972; EC 7.4.2.1]
  SMc03135: Putative DL-2-aminoadipic acid ABC transporter, ATP-binding component [K09972; EC 7.4.2.1]
  SMc03891: Putative amino acid-binding periplasmic ABC transporter [K02424]
  SMc03893: Putative amino-acid transport system permease ABC transporter [K10009]
  SMc03894: Putative amino-acid ABC transporter ATP-binding protein [K10010; EC 7.4.2.1]
  SMa0495: ABC transporter, periplasmic solute-binding protein [K10022]
  SMa0492: ABC transporter, permease [K10023]
  SMa0493: ABC transporter, permease [K10024]
  SMa0489: ABC transporter, ATP-binding protein [K10025; EC 7.4.2.1]
  SM_b20263: putative ABC transporter periplasmic amino acid-binding protein [K23061]
  SM_b20264: putative amino acid ABC transporter permease protein [K23062]
  SM_b20265: putative amino acid ABC transporter permease protein [K23063]
  SM_b20266: putative amino acid ABC transporter ATP-binding protein [K23064; EC 7.4.2.1]
  SM_b20568: ABC transporter, periplasmic solute-binding protein [K01999]
  SMa0576: ABC transporter, periplasmic solute-binding protein [K01999]
  SMc00078: Putative methionine ABC transporter, periplasmic solute-binding protein [K01999]
  SMc00513: Putative amino acid-binding periplasmic protein [K01999]
  livK (SMc01946): Putative leucine-specific binding protein precursor [K01999]
  SMc02356: Putative branched chain amino acid binding periplasmic ABC transporter [K01999]
  SMc03121: Putative methionine ABC transporter, periplasmic solute-binding component [K01999]
  SM_b20787: ABC transporter, permease [K01997]
  SMc00598: Putative branched-chain amino acid transport permease [K01997]
  livH (SMc01951): Probable high-affinity branched-chain amino acid transport permease ABC transporter [K01997]
  SMc02359: Putative high-affinity branched-chain amino acid transport permease ABC transporter [K01997]
  SMc03118: Putative methionine ABC transporter, permease component [K01997]
  SM_b20786: ABC transporter, permease [K01998]
  livM (SMc01950): ABC-type branched-chain amino acid transport system, permease component [K01998]
  SMc02360: Putative branched chain amino acid transport system permease ABC transporter [K01998]
  SMc03117: Putative methionine ABC transporter, permease component [K01998]
  SM_b20785: ABC transporter, ATP-binding protein [K01995]
  livG (SMc01949): Probable high-affinity branched-chain amino acid transport ATP-binding ABC transporter [K01995]
  SMc02357: Putative high-affinity branched-chain amino acid transport ATP-binding ABC transporter [K01995]
  SMc03120: Putative methionine ABC transporter, ATP-binding component [K01995]
  SM_b20784: putative branched-chain amino acid uptake ABC transporter ATP-binding protein [K01996]
  livF (SMc01948): Probable high-affinity branched-chain amino acid transport ATP-binding ABC transporter [K01996]
  SMc02358: Putative high-affinity branched-chain amino acid transport ATP-binding ABC transporter [K01996]
  SMc03119: Putative methionine ABC transporter, ATP-binding component [K01996]
  metQ (SMc03157): Probable D-methionine-binding lipoprotein MetQ [K02073]
  metI (SMc03158): Probable D-methionine transport system permease protein MetI [K02072]
  metN (SMc03159): Methionine import ATP-binding protein MetN [K02071]
  SM_b20605: ABC transporter, periplasmic solute-binding protein [K11959]
  SM_b20604: ABC transporter, permease [K11960]
  SM_b20603: ABC transporter, permease [K11961]
  SM_b20602: ABC transporter, ATP-binding protein [K11962]
  SM_b21707: ABC transporter, ATP-binding protein [K11963]
  SM_b21196: ABC transporter, periplasmic solute-binding protein [K15580]
  SM_b21197: ABC transporter, permease [K15581]
  SM_b21198: ABC transporter, permease [K15582]
  SM_b21199: ABC transporter, ATP-binding protein [K10823, K15583]
  dppA1 (SMc00786): Putative amino acid or peptide ABC transporter, periplasmic solute-binding component [K12368]
  dppB1 (SMc00787): Putative amino acid or peptide ABC transporter, permease component [K12369]
  dppC1 (SMc00788): Putative amino acid or peptide ABC transporter, permease component [K12370]
  dppD1 (SMc00789): Putative amino acid or peptide ABC transporter, ATP-binding component [K12371]
  dppF1 (SMc00790): Putative amino acid or peptide ABC transporter, ATP-binding component [K12372]
  SMc02832: Putative taurine, valine, isoleucine and leucine ABC transporter, periplasmic solute-binding component [K13893]

Compounds on the reference map, across all species
Orthophosphate; L-Glutamate; D-Glucose; Heme; Manganese; Glycine; Zinc cation; L-Alanine; L-Lysine; L-Aspartate; Glutathione; Sulfate; L-Arginine; L-Glutamine; L-Serine; Copper; L-Ornithine; L-Phenylalanine; Urea; Nitrite; Sucrose; sn-Glycerol 3-phosphate; D-Fructose; Oligopeptide; Dipeptide; Choline; Glycerol; Biotin; D-Ribose; L-Leucine; Putrescine; L-Histidine; myo-Inositol; N-Acetyl-D-glucosamine; L-Proline; L-Amino acid; D-Mannose; Cobalt ion; D-Xylose; L-Valine; Cellobiose; L-Threonine; Maltose; Adenosine; Lactose; Nitrate; Taurine; Riboflavin; L-Arabinose; HCO3-; Nickel; Inosine; Uridine; Spermidine; Thiosulfate; Deoxyguanosine; D-Galacturonate; Lipopolysaccharide; Thiamine; Xylitol; Guanosine; Mannitol; L-Isoleucine; 5-Aminolevulinate; Pectate; Cytidine; Carnitine; L-Cystine; Raffinose; Erythritol; Deoxyuridine; Deoxyadenosine; Betaine; D-Sorbitol; D-Methionine; Phospholipid; Deoxycytidine; Choline sulfate; Cyclomaltodextrin; alpha,alpha-Trehalose; Orthophosphoric monoester; Hydroxyproline; Inositol 1-phosphate; 4-Trimethylammoniobutanoate; 4-Amino-5-hydroxymethyl-2-methylpyrimidine; Sodium cation; Cyanate; D-Allose; Phthalate; Xylobiose; Bacitracin; Chitobiose; Nopaline; D-Rhamnose; Xanthosine; Lipoprotein; Maltotriose; Maltodextrin; Oleandomycin; Isomaltotriose; Digalacturonate; 2-Aminoethylphosphonate; Galactose oligosaccharide; Methyl beta-D-galactoside; (E)-4-(Trimethylammonio)but-2-enoate; Octopine; Ciprofloxacin; Melibiose; Deoxyinosine; Vitamin B12; Fe(III)hydroxamate; Fe(III)dicitrate; Fe-enterobactin; Molybdate; Norfloxacin; Capsular polysaccharide; Lipo-oligosaccharide; Teichoic acid; Hemine; Sparfloxacin; Moxifloxacin; Polymyxin B; Colistin sulfate; Fe2+; Fe3+; Alkanesulfonate; Coelichelin; AI-2; Mannopine; Nickel(2+); N-Formyl-4-amino-5-aminomethyl-2-methylpyrimidine; alpha-1,5-L-Arabinobiose; alpha-1,5-L-Arabinotriose; alpha-1,5-L-Arabinotetraose; Aldotetraouronic acid; Tungstate; D-Galactofuranose; S-Methyl-L-cysteine; Maltotetraose
